One subsystem of Path2Models BMID000000142681, a genome-scale metabolic model of Escherichia coli (strain ATCC 33849 / DSM 4235 / NCIB 12045 / K12 / DH1): 32 reactions and 49 genes.
The model assigns no subsystems; reactions are grouped by the KEGG pathway of their KEGG reaction, so a group may be only a fragment of its pathway. Arrows are two-way because the pipeline did not curate directions.

1. 2-Hydroxy-6-oxonona-2,4-diene-1,9-dioate succinylhydrolase, EC 3.7.1.-
   H2O + 2-Hydroxy-6-oxonona-2,4-diene-1,9-dioate ⇌ H(+) + succinate(2-) + 2-Hydroxy-2,4-pentadienoate  (intracellular)
   Genes: ECDH1ME8569_0336

2. R02601, EC 4.2.1.-, 4.2.1.80
   H2O + 2-Hydroxy-2,4-pentadienoate ⇌ 4-hydroxy-2-oxopentanoate  (intracellular)
   Genes: ECDH1ME8569_0337 or MetaCyc_GJMW_3324_MONOMER

3. 4-hydroxy-2-oxopentanoate pyruvate-lyase (acetaldehyde-forming), EC 4.1.3.39
   pyruvate + acetaldehyde ⇌ 4-hydroxy-2-oxopentanoate  (intracellular)
   Genes: ECDH1ME8569_0339 or MetaCyc_GJMW_3322_MONOMER

4. R06789, EC 3.7.1.-, 3.7.1.14
   H2O + 2-hydroxy-6-ketononatrienedioate ⇌ H(+) + fumarate(2-) + 2-Hydroxy-2,4-pentadienoate  (intracellular)
   Genes: ECDH1ME8569_0336

5. R04376, EC 1.13.11.16
   H(+) + 2-Hydroxy-6-oxonona-2,4-diene-1,9-dioate ⇌ dioxygen + 3-(2,3-dihydroxyphenyl)propanoate  (intracellular)
   Genes: ECDH1ME8569_0335

6. 3-(3-hydroxyphenyl)propanoate,NADH:oxygen oxidoreductase (2-hydroxylating), EC 1.14.13.127
   H2O + NAD(+) + 3-(2,3-dihydroxyphenyl)propanoate ⇌ H(+) + NADH(2-) + 3-(3-hydroxyphenyl)propanoate + dioxygen  (intracellular)
   Genes: ECDH1ME8569_0334

7. (2E)-3-(3-hydroxyphenyl)prop-2-enoate,NADH:oxygen oxidoreductase (2-hydroxylating), EC 1.14.13.127
   H(+) + NADH(2-) + 3-coumarate + dioxygen ⇌ 2,3-dihydroxy-trans-cinnamate + H2O + NAD(+)  (intracellular)
   Genes: ECDH1ME8569_0334

8. R06788, EC 1.13.11.16
   H(+) + 2-hydroxy-6-ketononatrienedioate ⇌ 2,3-dihydroxy-trans-cinnamate + dioxygen  (intracellular)
   Genes: ECDH1ME8569_0335

9. (2E)-3-(cis-5,6-dihydroxycyclohexa-1,3-dien-1-yl)prop-2-enoate:NAD+ oxidoreductase, EC 1.3.1.87
   H(+) + NADH(2-) + 2,3-dihydroxy-trans-cinnamate ⇌ (2E)-3-(cis-5,6-dihydroxycyclohexa-1,3-dien-1-yl)prop-2-enoate + NAD(+)  (intracellular)
   Genes: ECDH1ME8569_2468

10. trans-cinnamate,NADH:oxygen oxidoreductase (2,3-hydroxylating), EC 1.14.12.19
   H(+) + NADH(2-) + dioxygen + (2E)-3-phenylprop-2-enoate ⇌ (2E)-3-(cis-5,6-dihydroxycyclohexa-1,3-dien-1-yl)prop-2-enoate + NAD(+)  (intracellular)
   Genes: ECDH1ME8569_2465 or ECDH1ME8569_2466 or ECDH1ME8569_2467 or ECDH1ME8569_2469

11. Phenylacetaldehyde:NAD+ oxidoreductase, EC 1.2.1.39, 1.2.1.5
   H2O + phenylacetaldehyde + NAD(+) ⇌ 2 H(+) + NADH(2-) + phenylacetate  (intracellular)
   Genes: ECDH1ME8569_1330 or MetaCyc_GJMW_2307_MONOMER

12. 3-(cis-5,6-dihydroxycyclohexa-1,3-dien-1-yl)propanoate:NAD+ oxidoreductase, EC 1.3.1.87
   H(+) + NADH(2-) + 3-(2,3-dihydroxyphenyl)propanoate ⇌ 3-(cis-5,6-dihydroxycyclohexa-1,3-dienyl)propanoate + NAD(+)  (intracellular)
   Genes: ECDH1ME8569_2468

13. 3-phenylpropanoate,NADH:oxygen oxidoreductase (2,3-hydroxylating), EC 1.14.12.19
   H(+) + NADH(2-) + 3-phenylpropionate + dioxygen ⇌ 3-(cis-5,6-dihydroxycyclohexa-1,3-dienyl)propanoate + NAD(+)  (intracellular)
   Genes: ECDH1ME8569_2465 or ECDH1ME8569_2466 or ECDH1ME8569_2467 or ECDH1ME8569_2469

14. (S)-3-hydroxyacyl-CoA:NAD+ oxidoreductase, EC 1.1.1.157, 1.1.1.35
   H(+) + NADH(2-) + 3-oxoadipyl-CoA(5-) ⇌ 3-hydroxyadipyl-CoA + NAD(+)  (intracellular)
   Genes: ECDH1ME8569_1339 or ECDH1ME8569_2279 or ECDH1ME8569_3723 or MetaCyc_GJMW_2297_MONOMER

15. (3S)-3-hydroxyacyl-CoA hydro-lyase, EC 4.2.1.17
   H2O + 2,3-didehydroadipoyl-CoA ⇌ 3-hydroxyadipyl-CoA  (intracellular)
   Genes: ECDH1ME8569_1337 or ECDH1ME8569_2279 or ECDH1ME8569_3723

16. acetaldehyde:NAD+ oxidoreductase (CoA-acetylating), EC 1.2.1.10
   H(+) + NADH(2-) + acetyl-CoA(4-) ⇌ CoA + acetaldehyde + NAD(+)  (intracellular)
   Genes: ECDH1ME8569_0338 or ECDH1ME8569_1179 or ECDH1ME8569_2380 or MetaCyc_GJMW_121_MONOMER or MetaCyc_GJMW_1244_MONOMER or MetaCyc_GJMW_2168_MONOMER or MetaCyc_GJMW_2277_MONOMER or MetaCyc_GJMW_2393_MONOMER or MetaCyc_GJMW_3323_MONOMER

17. L-phenylalanine:NAD+ oxidoreductase (deaminating), EC 1.4.1.20, 1.4.1.9
   H2O + NAD(+) + L-phenylalanine ⇌ H(+) + NADH(2-) + NH4(+) + keto-phenylpyruvate  (intracellular)
   Genes: ECDH1ME8569_1957 or ECDH1ME8569_3911

18. Phenethylamine:oxygen oxidoreductase (deaminating), EC 1.4.3.21, 1.4.3.22, 1.4.3.4, 1.4.3.6
   H2O + dioxygen + phenylethylamine ⇌ NH4(+) + hydrogen peroxide + phenylacetaldehyde  (intracellular)
   Genes: ECDH1ME8569_1331 or MetaCyc_GJMW_2306_MONOMER

19. D-phenylalanine:acceptor oxidoreductase (deaminating), EC 1.4.99.1
   H2O + D-phenylalanine zwitterion + an oxidized electron acceptor ⇌ NH4(+) + keto-phenylpyruvate + AH2  (intracellular)
   Genes: ECDH1ME8569_1128

20. L-Phenylalanine:oxygen oxidoreductase (deaminating), EC 1.4.3.2
   H2O + dioxygen + L-phenylalanine ⇌ NH4(+) + keto-phenylpyruvate + hydrogen peroxide  (intracellular)
   Genes: ECDH1ME8569_1957 or ECDH1ME8569_3911

21. L-Phenylalanine:2-oxoglutarate aminotransferase, EC 2.6.1.1, 2.6.1.24, 2.6.1.42, 2.6.1.5, 2.6.1.57, 2.6.1.58, 2.6.1.60, 2.6.1.7, 2.6.1.9
   2-oxoglutarate + L-phenylalanine ⇌ keto-phenylpyruvate + L-glutamate  (intracellular)
   Genes: ECDH1ME8569_3911 or ECDH1ME8569_1957 or MetaCyc_GJMW_4025_MONOMER or MetaCyc_GJMW_2766_MONOMER

22. L-phenylalanine:pyruvate aminotransferase, EC 2.6.1.58
   pyruvate + L-phenylalanine ⇌ keto-phenylpyruvate + L-alanine zwitterion  (intracellular)
   Genes: ECDH1ME8569_1957 or ECDH1ME8569_3911

23. phenylpyruvate carboxy-lyase (phenylacetaldehyde-forming), EC 4.1.1.-, 4.1.1.43
   H(+) + keto-phenylpyruvate ⇌ CO(2) + phenylacetaldehyde  (intracellular)

24. L-Phenylalanine:oxygen 2-oxidoreductase (decarboxylating), EC 1.11.1.21, 1.11.1.7
   dioxygen + L-phenylalanine ⇌ CO(2) + 2-phenylacetamide  (intracellular)
   Genes: ECDH1ME8569_3811

25. Aldehyde:NADP+ oxidoreductase, EC 1.2.1.39, 1.2.1.5
   H2O + phenylacetaldehyde + NADP(+) ⇌ H(+) + H(+) + phenylacetate + NADPH  (intracellular)
   Genes: ECDH1ME8569_1330

26. Phenylacetate:CoA ligase, EC 6.2.1.-, 6.2.1.30
   diphosphate(3-) + AMP + phenylacetyl-CoA(4-) ⇌ CoA + ATP + phenylacetate  (intracellular)
   Genes: ECDH1ME8569_1342 or MetaCyc_GJMW_2294_MONOMER

27. phenylacetyl-CoA:oxygen oxidoreductase (1,2-epoxidizing), EC 1.14.13.149
   H2O + 2-(1,2-epoxy-1,2-dihydrophenyl)acetyl-CoA + NADP(+) ⇌ H(+) + dioxygen + phenylacetyl-CoA(4-) + NADPH  (intracellular)
   Genes: ECDH1ME8569_1333 or ECDH1ME8569_1334 or ECDH1ME8569_1335 or ECDH1ME8569_1336 or MetaCyc_GJMW_2300_MONOMER

28. 2-(1,2-epoxy-1,2-dihydrophenyl)acetyl-CoA isomerase, EC 5.3.3.18
   oxepin-CoA ⇌ 2-(1,2-epoxy-1,2-dihydrophenyl)acetyl-CoA  (intracellular)
   Genes: ECDH1ME8569_1338 or MetaCyc_GJMW_2298_MONOMER

29. 2-oxepin-2(3H)-ylideneacetyl-CoA hydrolyase, EC 3.7.1.16
   H2O + oxepin-CoA ⇌ 3-oxo-5,6-dehydrosuberyl-CoA semialdehyde  (intracellular)
   Genes: ECDH1ME8569_1332 or MetaCyc_GJMW_2305_MONOMER

30. 3-oxo-5,6-dehydrosuberyl-CoA semialdehyde:NADP+ oxidoreductase, EC 1.17.1.7
   H2O + 3-oxo-5,6-dehydrosuberyl-CoA semialdehyde + NADP(+) ⇌ 2 H(+) + 3-oxo-5,6-dehydrosuberyl-CoA + NADPH  (intracellular)
   Genes: ECDH1ME8569_1332 or MetaCyc_GJMW_2305_MONOMER

31. R09839
   CoA + 3-oxo-5,6-dehydrosuberyl-CoA ⇌ acetyl-CoA(4-) + 2,3-didehydroadipoyl-CoA  (intracellular)
   Genes: ECDH1ME8569_1338 or ECDH1ME8569_1341

32. Succinyl-CoA:acetyl-CoA C-acyltransferase, EC 2.3.1.-, 2.3.1.16, 2.3.1.174
   CoA + 3-oxoadipyl-CoA(5-) ⇌ acetyl-CoA(4-) + succinyl-CoA(5-)  (intracellular)
   Genes: ECDH1ME8569_1341 or ECDH1ME8569_2280

Subsystem: Phenylalanine metabolism